Gut microbiome atlas model msp_0537: Glycerolipid metabolism
Organism: Alistipes sp. An31A & Marseille-P5061 & UBA1813 (metagenomic species pangenome msp_0537)
12 reactions.
The model file names no subsystems; reactions are grouped by the subsystem or pathway that their identifiers have in BiGG, VMH, KEGG or MetaCyc, so a group may be only a fragment of its pathway.

1. Glycerol:NAD+ oxidoreductase, EC 1.1.1.1, 1.1.1.2, 1.1.1.21, 1.1.1.72
   NADH + H+ + D-Glyceraldehyde => NAD + Glycerol  (cytosol)

2. ATP:glycerol 3-phosphotransferase, EC 2.7.1.30
   ATP + Glycerol => ADP + Glycerol-3-phosphate  (cytosol)

3. acyl-CoA:sn-glycerol-3-phosphate 1-O-acyltransferase, EC 2.3.1.15
   Glycerol-3-phosphate + Acyl-CoA => CoA + 1-Acyl-sn-glycerol 3-phosphate  (cytosol)

4. 1-acylglycerol-3-phosphate O-acyltransferase, EC 2.3.1.51
   1-Acyl-sn-glycerol 3-phosphate + Acyl-CoA => CoA + 1,2-diacyl-sn-glycerol 3-phosphate  (cytosol)

5. Glycerol hydro-lyase, EC 4.2.1.30
   Glycerol => H2O + 3-Hydroxypropanal  (cytosol)

6. Glycerol:NADP+ oxidoreductase, EC 1.1.1.1, 1.1.1.2, 1.1.1.21, 1.1.1.72
   NADPH + H+ + D-Glyceraldehyde => NADP + Glycerol  (cytosol)

7. Glycerol-ester acylhydrolase, EC 3.1.1.23, 3.1.1.79
   H2O + Glyceride => Carboxylic acid + H+ + Glycerol  (cytosol)

8. ATP:1,2-diacylglycerol 3-phosphotransferase, EC 2.7.1.107
   ATP + 1,2-Diacyl-sn-glycerol => ADP + 1,2-diacyl-sn-glycerol 3-phosphate  (cytosol)

9. UDPglucose:1,2-diacylglycerol 3-D-glucosyltransferase, EC 2.4.1.157
   UDP-glucose + 1,2-Diacyl-sn-glycerol <=> UDP + Glcbeta1->3acyl2Gro  (cytosol)

10. Diglucosyl diacylglycerol synthase, EC 2.4.1.-
   UDP-glucose + Glcbeta1->3acyl2Gro <=> UDP + Diglucosyl-diacylglycerol  (cytosol)

11. Phosphatidylglycerol:membrane-derived-oligosaccharide-D-glucose, EC 2.7.8.20
   Phosphatidylglycerol + Diglucosyl-diacylglycerol <=> 1,2-Diacyl-sn-glycerol + Glycerophosphoglycoglycerolipid  (cytosol)

12. UDP-sulfoquinovose:diacylglycerol alpha-D-sulfoquinovosyltransferase, EC 2.4.1.-
   UDP-6-sulfoquinovose + 1,2-Diacyl-sn-glycerol <=> UDP + SQDG  (cytosol)